One subsystem of AGORA2 Escherichia coli KTE177, a genome-scale metabolic model of Escherichia coli KTE177, version 2.01: 17 reactions and 24 genes.

reaction | equation | compartment | EC | gene rule | PMID
5aizc decarboxylase | 5-amino-1-(5-phospho-D-ribosyl)imidazole-4-carboxylate + H+ -> 5-amino-1-(5-phospho-D-ribosyl)imidazole + CO2 | cytosol | 4.1.1.21 | (WKU_RS20850 and WKU_RS20855) or WKU_RS20855 or WKU_RS20850 | -
5-Hydroxyisourate amidohydrolase | 5-Hydroxyisourate + H2O <-> 5-Hydroxy-2-oxo-4-ureido-2,5-dihydro-1H-imidazole-5-carboxylate + H+ | cytosol | - | WKU_RS18115 or WP_000126528.1 | -
Adenosine Deaminase | Adenosine + H2O + H+ -> Inosine + Ammonium | cytosol | 3.5.4.4 | WP_000567490.1 or WKU_RS15165 | -
Purine-Nucleoside Phosphorylase (Inosine) | Inosine + phosphate <-> Hypoxanthine + alpha-D-Ribose 1-phosphate | cytosol | 2.4.2.1, 2.4.2.15 | WKU_RS23505 or WP_000224877.1 | -
Purine-Nucleoside Phosphorylase (Deoxyinosine) | Deoxyinosine + phosphate <-> 2-Deoxy-D-ribose 1-phosphate + Hypoxanthine | cytosol | 2.4.2.1, 2.4.2.4 | WKU_RS23505 or WP_000224877.1 | -
Purine-Nucleoside Phosphorylase (Deoxyadenosine) | 2-deoxyadenosine + phosphate <-> 2-Deoxy-D-ribose 1-phosphate + Adenine | cytosol | 2.4.2.1 | WKU_RS23505 or WP_000224877.1 | -
Purine-Nucleoside Phosphorylase (Deoxyguanosine) | Deoxyguanosine + phosphate <-> 2-Deoxy-D-ribose 1-phosphate + Guanine | cytosol | 2.4.2.1, 2.4.2.4 | WKU_RS23505 or WP_000224877.1 | -
Guanine Deaminase | Guanine + H2O + H+ -> Ammonium + Xanthine | cytosol | 3.5.4.3 | (WP_001377034.1 or WKU_RS08770) or (WKU_RS15165 or WP_000567490.1) | -
Xanthine phosphoribosyltransferase, reversible | Diphosphate + Xanthosine 5-phosphate <-> 5-Phospho-alpha-D-ribose 1-diphosphate + Xanthine | cytosol | 2.4.2.22, 2.4.2.8 | WKU_RS22800 or WKU_RS22170 or WP_001291990.1 | -
Xanthine:NAD+ Oxidoreductase | H2O + NAD+ + Xanthine -> H+ + NADH + Urate | cytosol | 1.17.1.4 | WKU_RS22110 or (WKU_RS08855 and WKU_RS08850 and WKU_RS08845) | -
Purine-Nucleoside Phosphorylase (Guanosine) | Guanosine + phosphate <-> Guanine + alpha-D-Ribose 1-phosphate | cytosol | 2.4.2.1, 2.4.2.15 | WKU_RS23505 or WP_000224877.1 | -
Purine nucleoside:orthophosphate ribosyltransferase | Nebularine + phosphate <-> Purine + alpha-D-Ribose 1-phosphate | cytosol | - | WP_000224877.1 | -
adenosine hydrolase | Adenosine + H2O -> Adenine + D-ribose | cytosol | 3.2.2.8 | WKU_RS12460 or WKU_RS23280 | -
allantoinase | Allantoin + H2O -> allantoate + H+ | cytosol | 3.5.2.5 | WKU_RS20905 | -
5-Nucleotidase (IMP) | H2O + IMP -> Inosine + phosphate | cytosol | 3.1.3.5, 3.1.3.99 | WKU_RS21070 or WKU_RS03215 | -
ureidoglycolate dehydrogenase | NAD+ + (-)-Ureidoglycolate -> H+ + NADH + Oxalureate | cytosol | 1.1.1.154 | (WKU_RS20880 or WP_000703947.1) or (WKU_RS20880 or WP_000703947.1) | -
(S)-urdglyc[c]:nad[c]P+ oxidoreductase | NADP+ + (-)-Ureidoglycolate <-> H+ + NADPH + Oxalureate | cytosol | 1.1.1.154 | (WKU_RS20880 or WP_000703947.1) or (WP_000703947.1 or WKU_RS20880) | -

Genes: WKU_RS20850, WKU_RS20855, WKU_RS18115, WP_000126528.1, WP_000567490.1, WKU_RS15165, WKU_RS12460, WKU_RS23280, WKU_RS20905, WP_001377034.1, WKU_RS08770, WKU_RS21070, WKU_RS03215, WP_000224877.1, WKU_RS23505, WKU_RS20880, WP_000703947.1, WKU_RS22800, WKU_RS22170, WP_001291990.1, WKU_RS22110, WKU_RS08855, WKU_RS08850, WKU_RS08845

Subsystem: Purine catabolism